Pathway: Ubiquinone and other terpenoid-quinone biosynthesis - Salmonella enterica subsp. enterica serovar Typhimurium 14028S
KEGG pathway seo00130
Organism: Salmonella enterica subsp. enterica serovar Typhimurium 14028S (Prokaryotes > Bacteria > Enterobacteria > Salmonella)
Projected from a reference pathway through KEGG orthologs, so not all of it need apply to this organism.
Class: Metabolism > Metabolism of cofactors and vitamins

Ubiquinone (UQ), also called coenzyme Q, and plastoquinone (PQ) are electron carriers in oxidative phosphorylation and photosynthesis, respectively. The quinoid nucleus of ubiquinone is derived from the shikimate pathway; 4-hydroxybenzoate is directly formed from chorismate in bacteria, while it can be formed from either chorismate or tyrosine in yeast. The following biosynthesis of terpenoid moiety involves reactions of prenylation, decarboxylation, and three hydroxylations alternating with three methylations. The order of these reactions are somewhat different between bacteria and yeast. Phylloquinone (vitamin K1), menaquinone (vitamin K2), and tocopherol (vitamin E) are fat-soluble vitamins. Phylloquinone is a compound present in all photosynthetic plants serving as a cofactor for photosystem I-mediated electron transport. Menaquinone is an obligatory component of the electron-transfer pathway in bacteria.

## Menaquinone biosynthesis, chorismate (+ polyprenyl-PP) => menaquinol (module M00116, complete in this genome)
1. Chorismate <=> Isochorismate (R01717, EC 5.4.4.2). Catalysed by isochorismate synthase: entC (STM14_0693); menaquinone-specific isochorismate synthase: menF (STM14_2848).
2. Isochorismate => 2-Succinyl-5-enolpyruvyl-6-hydroxy-3-cyclohexene-1-carboxylate. Isochorismate + 2-Oxoglutarate <=> 2-Succinyl-5-enolpyruvyl-6-hydroxy-3-cyclohexene-1-carboxylate + CO2 (R08165, EC 2.2.1.9). Catalysed by 2-succinyl-5-enolpyruvyl-6-hydroxy-3-cyclohexene-1-carboxylate synthase: menD (STM14_2847).
3. 2-Succinyl-5-enolpyruvyl-6-hydroxy-3-cyclohexene-1-carboxylate => (1R,6R)-6-Hydroxy-2-succinylcyclohexa-2,4-diene-1-carboxylate. 2-Succinyl-5-enolpyruvyl-6-hydroxy-3-cyclohexene-1-carboxylate <=> (1R,6R)-6-Hydroxy-2-succinylcyclohexa-2,4-diene-1-carboxylate + Pyruvate (R08166, EC 4.2.99.20). Catalysed by 2-succinyl-6-hydroxy-2,4-cyclohexadiene-1-carboxylate synthase: yfbB (STM14_2846).
4. (1R,6R)-6-Hydroxy-2-succinylcyclohexa-2,4-diene-1-carboxylate => 2-Succinylbenzoate. 2-Succinylbenzoate + H2O <=> (1R,6R)-6-Hydroxy-2-succinylcyclohexa-2,4-diene-1-carboxylate (R04031, EC 4.2.1.113). Catalysed by o-succinylbenzoate synthase: menC (STM14_2844).
5. 2-Succinylbenzoate => 2-Succinylbenzoyl-CoA. ATP + 2-Succinylbenzoate + CoA <=> AMP + Diphosphate + 2-Succinylbenzoyl-CoA (R04030, EC 6.2.1.26). Catalysed by o-succinylbenzoate---CoA ligase: menE (STM14_2843).
6. 2-Succinylbenzoyl-CoA <=> 1,4-Dihydroxy-2-naphthoyl-CoA. 2-Succinylbenzoyl-CoA <=> 1,4-Dihydroxy-2-naphthoyl-CoA + H2O (R07263, EC 4.1.3.36). Catalysed by naphthoate synthase: menB (STM14_2845).
7. 1,4-Dihydroxy-2-naphthoyl-CoA => 1,4-Dihydroxy-2-naphthoate. 1,4-Dihydroxy-2-naphthoyl-CoA + H2O <=> 1,4-Dihydroxy-2-naphthoate + CoA (R07262, EC 3.1.2.28). Catalysed by 1,4-dihydroxy-2-naphthoyl-CoA hydrolase: STM14_1660.
8. 1,4-Dihydroxy-2-naphthoate + all-trans-Polyprenyl diphosphate => Demethylmenaquinol. all-trans-Polyprenyl diphosphate + 1,4-Dihydroxy-2-naphthoate <=> Demethylmenaquinol + Diphosphate + CO2 (R10757, EC 2.5.1.74). Catalysed by 1,4-dihydroxy-2-naphthoate polyprenyltransferase: menA (STM14_4918).
9. Demethylmenaquinol => Menaquinol. Demethylmenaquinol + S-Adenosyl-L-methionine <=> Menaquinol + S-Adenosyl-L-homocysteine (R09736, EC 2.1.1.163). Catalysed by demethylmenaquinone methyltransferase / 2-methoxy-6-polyprenyl-1,4-benzoquinol methylase: ubiE (STM14_4776).

## Ubiquinone biosynthesis, prokaryotes, chorismate (+ polyprenyl-PP) => ubiquinol (module M00117, complete in this genome)
1. Chorismate <=> 4-Hydroxybenzoate. 4-Hydroxybenzoate + Pyruvate <=> Chorismate (R01302, EC 4.1.3.40). Catalysed by chorismate lyase: ubiC (STM14_5090).
2. 4-Hydroxybenzoate + all-trans-Polyprenyl diphosphate => 4-Hydroxy-3-polyprenylbenzoate. all-trans-Polyprenyl diphosphate + 4-Hydroxybenzoate <=> 4-Hydroxy-3-polyprenylbenzoate + Diphosphate (R05000, EC 2.5.1.39). Catalysed by 4-hydroxybenzoate polyprenyltransferase: ubiA (STM14_5091).
3. 4-Hydroxy-3-polyprenylbenzoate => 2-Polyprenylphenol. 2-Polyprenylphenol + CO2 <=> 4-Hydroxy-3-polyprenylbenzoate (R04985, EC 4.1.1.98). Catalysed by 4-hydroxy-3-polyprenylbenzoate decarboxylase: yigC (STM14_4785); flavin prenyltransferase: ubiX (STM14_2903), STM14_3523.
4. 2-Polyprenylphenol => 2-Polyprenyl-6-hydroxyphenol. 2-Polyprenylphenol + NADPH + H+ + Oxygen <=> 2-Polyprenyl-6-hydroxyphenol + NADP+ + H2O (R08768, EC 1.14.13.240). Catalysed by 2-polyprenylphenol 6-hydroxylase: visC (STM14_3692).
5. 2-Polyprenyl-6-hydroxyphenol => 2-Polyprenyl-6-methoxyphenol. 2-Polyprenyl-6-hydroxyphenol + S-Adenosyl-L-methionine <=> 2-Polyprenyl-6-methoxyphenol + S-Adenosyl-L-homocysteine (R08769, EC 2.1.1.222). Catalysed by 2-polyprenyl-6-hydroxyphenyl methylase / 3-demethylubiquinone-9 3-methyltransferase: ubiG (STM14_2810).
6. 2-Polyprenyl-6-methoxyphenol => 2-Methoxy-6-all-trans-polyprenyl-1,4-benzoquinol. 2-Polyprenyl-6-methoxyphenol + Oxygen <=> 2-Methoxy-6-all-trans-polyprenyl-1,4-benzoquinol + H2O (R12658, EC 1.14.13.-). Catalysed by 2-octaprenyl-6-methoxyphenol hydroxylase: ubiH (STM14_3694).
7. 2-Methoxy-6-all-trans-polyprenyl-1,4-benzoquinol => 5-Methoxy-2-methyl-3-(all-trans-polyprenyl)benzene-1,4-diol. S-Adenosyl-L-methionine + 2-Methoxy-6-all-trans-polyprenyl-1,4-benzoquinol <=> S-Adenosyl-L-homocysteine + 5-Methoxy-2-methyl-3-(all-trans-polyprenyl)benzene-1,4-diol (R09737, EC 2.1.1.201). Catalysed by demethylmenaquinone methyltransferase / 2-methoxy-6-polyprenyl-1,4-benzoquinol methylase: ubiE.
8. 5-Methoxy-2-methyl-3-(all-trans-polyprenyl)benzene-1,4-diol => 3-Demethylubiquinol. 5-Methoxy-2-methyl-3-(all-trans-polyprenyl)benzene-1,4-diol + Reduced acceptor + Oxygen <=> 3-Demethylubiquinol + Acceptor + H2O (R12067, EC 1.14.99.60). Catalysed by 3-demethoxyubiquinol 3-hydroxylase: ubiF (STM14_0782).
9. 3-Demethylubiquinol => Ubiquinol. S-Adenosyl-L-methionine + 3-Demethylubiquinol <=> S-Adenosyl-L-homocysteine + Ubiquinol (R12657, EC 2.1.1.64). Catalysed by 2-polyprenyl-6-hydroxyphenyl methylase / 3-demethylubiquinone-9 3-methyltransferase: ubiG.

## Further reactions
  Phylloquinone => Phylloquinol. Phylloquinone + NADH + H+ <=> Phylloquinol + NAD+ (R03816, EC 1.6.5.2). Catalysed by NAD(P)H dehydrogenase (quinone): wraB (STM14_1272); NAD(P)H dehydrogenase (quinone): ytfG (STM14_5285).
  Links 2-Polyprenyl-3-methyl-6-methoxy-1,4-benzoquinone and 2-Polyprenyl-3-methyl-5-hydroxy-6-methoxy-1,4-benzoquinone. 2-Polyprenyl-3-methyl-6-methoxy-1,4-benzoquinone + Reduced acceptor + Oxygen <=> 2-Polyprenyl-3-methyl-5-hydroxy-6-methoxy-1,4-benzoquinone + Acceptor + H2O (R08775, EC 1.14.13.-). Catalysed by 3-demethoxyubiquinol 3-hydroxylase: ubiF.
  Menaquinone => Menaquinol. Menaquinone + H+ + NADH <=> Menaquinol + NAD+ (R02964, EC 1.6.5.2). Catalysed by NAD(P)H dehydrogenase (quinone): wraB; NAD(P)H dehydrogenase (quinone): ytfG.
  2-Polyprenyl-6-methoxyphenol + Oxygen <=> 2-Polyprenyl-6-methoxy-1,4-benzoquinone + H2O (R08773, EC 1.14.13.-). Catalysed by 2-octaprenyl-6-methoxyphenol hydroxylase: ubiH.
  2-Polyprenyl-6-methoxy-1,4-benzoquinone + S-Adenosyl-L-methionine <=> 2-Polyprenyl-3-methyl-6-methoxy-1,4-benzoquinone + S-Adenosyl-L-homocysteine (R08774). Catalysed by demethylmenaquinone methyltransferase / 2-methoxy-6-polyprenyl-1,4-benzoquinol methylase: ubiE.

## Compounds on the reference map, across all species
L-Tyrosine; 4-Hydroxybenzoate; p-Coumaroyl-CoA; Chorismate; Geranyl diphosphate; Geranylgeranyl diphosphate; Ubiquinol; trans-Cinnamate; Homogentisate; 4-Coumarate; Menaquinone; Isochorismate; 3-(4-Hydroxyphenyl)pyruvate; Phylloquinone; alpha-Tocopherol; gamma-Tocopherol; 2-Succinylbenzoate; 4-Hydroxybenzoyl-CoA; 2-Succinylbenzoyl-CoA; Phylloquinol; 1,4-Dihydroxy-2-naphthoate; (R)-3-(4-Hydroxyphenyl)lactate; 4-(beta-D-Glucosyloxy)benzoate; all-trans-Nonaprenyl diphosphate; Phytyl diphosphate; 2-Polyprenylphenol; (1R,6R)-6-Hydroxy-2-succinylcyclohexa-2,4-diene-1-carboxylate; Menaquinol; all-trans-Polyprenyl diphosphate; 4-Hydroxy-3-polyprenylbenzoate; Vitamin K1 epoxide; Spirodilactone; Geranylhydroquinone; 2-Phytyl-1,4-naphthoquinone; delta-Tocopherol; beta-Tocopherol; alpha-Tocotrienol; beta-Tocotrienol; gamma-Tocotrienol; delta-Tocotrienol; 1,4-Dihydroxy-2-naphthoyl-CoA; 2-Methyl-6-phytylquinol; 2,3-Dimethyl-5-phytylquinol; 2-Succinyl-5-enolpyruvyl-6-hydroxy-3-cyclohexene-1-carboxylate; Plastoquinol-9; Futalosine; Dehypoxanthine futalosine; Cyclic dehypoxanthine futalosine; 1,4-Dihydroxy-6-naphthoate; Shikonin; 2-Polyprenyl-6-hydroxyphenol; 2-Polyprenyl-6-methoxyphenol; 3,4-Dihydroxy-5-polyprenylbenzoate; 3-Methoxy-4-hydroxy-5-polyprenylbenzoate; 2-Methyl-6-solanyl-1,4-benzoquinol; Geranyl-hydroxybenzoate; 3''-Hydroxy-geranylhydroquinone; Deoxyshikonin; Dihydroechinofuran; Dihydroshikonofuran; Demethylmenaquinol; 2-Methoxy-6-all-trans-polyprenyl-1,4-benzoquinol; 5-Methoxy-2-methyl-3-(all-trans-polyprenyl)benzene-1,4-diol; 2,3-Epoxymenaquinone; 6-Geranylgeranyl-2-methylbenzene-1,4-diol; 6-Geranylgeranyl-2,3-dimethylbenzene-1,4-diol; 3-[(1-Carboxyvinyl)oxy]benzoate; 6-Amino-6-deoxyfutalosine; Demethylphylloquinol; 3-Demethylubiquinol; 2-Carboxy-1,4-naphthoquinone

## Modules complete in this genome
  Menaquinone biosynthesis, chorismate (+ polyprenyl-PP) => menaquinol (M00116)
  Ubiquinone biosynthesis, prokaryotes, chorismate (+ polyprenyl-PP) => ubiquinol (M00117)
  Ubiquinone biosynthesis, O2-independent, prokaryotes, chorismate (+ polyprenyl-PP) => ubiquinol (M00989)

## Related pathways
  Oxidative phosphorylation; Phenylalanine, tyrosine and tryptophan biosynthesis; Terpenoid backbone biosynthesis
